Path2Models BMID000000140431: Aminobenzoate degradation
Organism: Hydrogenobaculum sp. SN
1 reaction and 1 gene.
The model assigns no subsystems; reactions are grouped by the KEGG pathway of their KEGG reaction, so a group may be only a fragment of its pathway. Arrows are two-way because the pipeline did not curate directions.

1. Benzoyl phosphate phosphohydrolase (MNXR59251_i), EC 3.6.1.7
   H2O + Benzoyl phosphate <-> 2 H(+) + benzoate + phosphate  (intracellular)
   Genes: HydSN_0175